Genome-scale model of Yarrowia lipolytica W29 (yhong075-sketch/iyali26_gem): Aminoacyl-tRNA biosynthesis
Organism: Yarrowia lipolytica
26 reactions and 27 genes.

1. alanyl-tRNA synthetase (R129), EC 6.1.1.7
   L-alanine + ATP + tRNA(Ala) => AMP + diphosphate + Ala-tRNA(Ala)  (cytoplasm)
   Genes: YALI1_B05571g

2. arginyl-tRNA synthetase (R154), EC 6.1.1.19
   ATP + L-arginine + tRNA(Arg) => AMP + diphosphate + Arg-tRNA(Arg)  (cytoplasm)
   Genes: YALI1_E21345g

3. arginyl-tRNA synthetase (R155), EC 6.1.1.19
   ATP + L-arginine + tRNA(Arg), mitchondrial => AMP + diphosphate + Arg-tRNA(Arg)  (mitochondria)
   Genes: YALI1_E21345g

4. Asparaginyl-tRNA synthetase (R157), EC 6.1.1.22
   ATP + L-asparagine + tRNA(Asn) => AMP + diphosphate + Asn-tRNA(Asn)  (cytoplasm)
   Genes: YALI1_E05907g

5. asparaginyl-tRNA synthetase, miotchondrial (R158), EC 6.1.1.22
   ATP + L-asparagine + tRNA(Asn), mitchondrial => AMP + diphosphate + Asn-tRNA(Asn)  (mitochondria)
   Genes: YALI1_E05833g

6. Aspartyl-tRNA synthetase (R165), EC 6.1.1.12
   ATP + L-aspartate + tRNA(Asp) => AMP + diphosphate + Asp-tRNA(Asp)  (cytoplasm)
   Genes: YALI1_D28087g

7. Aspartyl-tRNA synthetase (R166), EC 6.1.1.12, 6.1.1.23
   ATP + L-aspartate + tRNA(Asp), mitchondrial => AMP + diphosphate + Asp-tRNA(Asp)  (mitochondria)
   Genes: YALI1_F33819g

8. cysteinyl-tRNA synthetase (R248), EC 6.1.1.16
   ATP + L-cysteine + tRNA(Cys) => AMP + diphosphate + Cys-tRNA(Cys)  (cytoplasm)
   Genes: YALI1_D18577g

9. glutaminyl-tRNA synthetase (R336), EC 6.1.1.18
   L-glutamine + ATP + tRNA(Gln) => AMP + diphosphate + Gln-tRNA(Gln)  (cytoplasm)
   Genes: YALI1_C04882g

10. glutamyl-tRNA synthetase (R337), EC 6.1.1.17
   L-glutamate + ATP + tRNA(Glu) => AMP + diphosphate + Glu-tRNA(Glu)  (cytoplasm)
   Genes: YALI1_E33633g

11. glutamyl-tRNA synthetase (R338), EC 6.1.1.17
   L-glutamate + ATP + tRNA(Glu), mitchondrial => AMP + diphosphate + Glu-tRNA(Glu)  (mitochondria)
   Genes: YALI1_E21230g

12. glycyl-tRNA synthetase (R368), EC 6.1.1.14
   ATP + L-glycine + tRNA(Gly) => AMP + diphosphate + Gly-tRNA(Gly)  (cytoplasm)
   Genes: YALI1_E17574g

13. histidyl-tRNA synthetase (R392), EC 6.1.1.21
   ATP + L-histidine + tRNA(His) => AMP + diphosphate + His-tRNA(His)  (cytoplasm)
   Genes: YALI1_E16068g

14. histidyl-tRNA synthetase (R393), EC 6.1.1.21
   ATP + L-histidine + tRNA(His), mitchondrial => AMP + diphosphate + His-tRNA(His)  (mitochondria)
   Genes: YALI1_E16068g

15. lysyl-tRNA synthetase (R531), EC 6.1.1.6
   ATP + L-lysine + tRNA(Lys) => AMP + diphosphate + Lys-tRNA(Lys)  (cytoplasm)
   Genes: YALI1_F21769g

16. lysyl-tRNA synthetase (R532), EC 6.1.1.6
   ATP + L-lysine + tRNA(Lys), mitchondrial => AMP + diphosphate + Lys-tRNA(Lys)  (mitochondria)
   Genes: YALI1_D30570g

17. methionyl-tRNA synthetase (R547), EC 6.1.1.10
   L-methionine + ATP + tRNA(Met) => AMP + diphosphate + Met-tRNA(Met)  (cytoplasm)
   Genes: YALI1_F37354g

18. methionyl-tRNA synthetase (R548), EC 6.1.1.10
   ATP + L-methionine + tRNA(Met), mitchondrial => AMP + diphosphate + Met-tRNA(Met)  (mitochondria)
   Genes: YALI1_D04566g

19. phenylalanyl-tRNA synthetase (R625), EC 6.1.1.20
   ATP + L-phenylalanine + tRNA(Phe) => AMP + diphosphate + Phe-tRNA(Phe)  (cytoplasm)
   Genes: COBRAProtein554 and YALI1_D20473g

20. phenylalanyl-tRNA synthetase (R626), EC 6.1.1.20
   ATP + L-phenylalanine + tRNA(Phe), mitchondrial => AMP + diphosphate + Phe-tRNA(Phe)  (mitochondria)
   Genes: YALI1_C25782g

21. prolyl-tRNA synthetase (R673), EC 6.1.1.15
   ATP + L-proline + tRNA(Pro) => H+_p+1 + AMP + diphosphate + Pro-tRNA(Pro)  (cytoplasm)
   Genes: YALI1_D19110g or YALI1_E05929g

22. seryl-tRNA synthetase (R723), EC 6.1.1.11
   ATP + L-serine + tRNA(Ser) => AMP + diphosphate + Ser-tRNA(Ser)  (cytoplasm)
   Genes: YALI1_B07957g or YALI1_F03908g

23. threonyl-tRNA synthetase (R759), EC 6.1.1.3
   ATP + L-threonine + tRNA(Thr) => AMP + diphosphate + Thr-tRNA(Thr)  (cytoplasm)
   Genes: COBRAProtein641 or YALI1_F14882g

24. threonyl-tRNA synthetase (R760), EC 6.1.1.3
   ATP + L-threonine + tRNA(Thr), mitchondrial => AMP + diphosphate + Thr-tRNA(Thr)  (mitochondria)
   Genes: COBRAProtein641 or YALI1_F14882g

25. tyrosyl-tRNA synthetase (R775), EC 6.1.1.1
   ATP + L-tyrosine + tRNA(Tyr) => AMP + diphosphate + Tyr-tRNA(Tyr)  (cytoplasm)
   Genes: YALI1_C21487g

26. tyrosyl-tRNA synthetase (R776), EC 6.1.1.1
   ATP + L-tyrosine + tRNA(Tyr), mitchondrial => AMP + diphosphate + Tyr-tRNA(Tyr)  (mitochondria)
   Genes: YALI1_E34408g

Genes: YALI1_B05571g, YALI1_E21345g, YALI1_E05907g, YALI1_E05833g, YALI1_D28087g, YALI1_F33819g, YALI1_D18577g, YALI1_C04882g, YALI1_E33633g, YALI1_E21230g, YALI1_E17574g, YALI1_E16068g, YALI1_F21769g, YALI1_D30570g, YALI1_F37354g, YALI1_D04566g, COBRAProtein554, YALI1_D20473g, YALI1_C25782g, YALI1_D19110g, YALI1_E05929g, YALI1_B07957g, YALI1_F03908g, COBRAProtein641, YALI1_F14882g, YALI1_C21487g, YALI1_E34408g